One subsystem of NT5014 (franciscozorrilla/melanie_screen_GEMs), a genome-scale metabolic model of an organism or community that the file does not name: 4 reactions and 4 genes.
The model file names no subsystems; reactions are grouped by the subsystem or pathway that their identifiers have in BiGG, VMH, KEGG or MetaCyc, so a group may be only a fragment of its pathway.

1. Adenylate kinase (Inorganic triphosphate), EC 2.7.4.3
   AMP + Inorganic triphosphate ⇌ ADP + Diphosphate  (cytosol)
   Genes: NZ_DS499577_1_760

2. CMP deaminase, EC 3.5.4.12
   CMP + H+ + H2O → Ammonium + UMP  (cytosol)
   Genes: NZ_DS499577_1_16

3. CTP synthase  NH3, EC 6.3.4.2
   ATP + Ammonium + UTP → ADP + CTP + 2 H+ + Phosphate  (cytosol)
   Genes: NZ_DS499579_1_75

4. 5-Methylcytosine aminohydrolase, EC 3.5.4.1
   H+ + H2O + 5-Methylcytosine ⇌ Ammonium + Thymine  (cytosol)
   Genes: NZ_DS499580_1_316

Genes: NZ_DS499577_1_760, NZ_DS499577_1_16, NZ_DS499579_1_75, NZ_DS499580_1_316

Subsystem: Nucleotide Metabolism